AGORA2 Enterococcus faecalis B1441: Fructose and mannose metabolism
Organism: Enterococcus faecalis B1441
11 reactions and 9 genes.

1. D-Fructose 1-Phosphate D-Glyceraldehyde-3-Phosphate-Lyase, EC 4.1.2.13
   D-Fructose 1-phosphate ⇌ Dihydroxyacetone phosphate + D-Glyceraldehyde  (cytosol)
   Genes: S93_RS09860
   Rhea 30854; KEGG R02568; MetaNetX MNXR99460

2. Rhamnulose-1-phosphate aldolase, EC 4.1.2.19
   L-Rhamnulose 1-phosphate ⇌ Dihydroxyacetone phosphate + (S)-lactaldehyde  (cytosol)
   Genes: S93_RS06195
   MetaNetX MNXR84117

3. Hexokinase (D-Mannose:ATP), EC 2.7.1.1, 2.7.1.7
   ATP + D-Mannose → ADP + H+ + D-Mannose 6-phosphate  (cytosol)
   Rhea 11031; KEGG R01326; MetaNetX MNXR95795

4. Mannose-6-Phosphate Isomerase, EC 5.3.1.8
   D-Mannose 6-phosphate ⇌ D-Fructose 6-phosphate  (cytosol)
   Genes: S93_RS16255
   KEGG R01819; MetaNetX MNXR101382

5. mannitol-1-phosphate 5-dehydrogenase, EC 1.1.1.17
   D-Mannitol 1-phosphate + NAD+ ⇌ D-Fructose 6-phosphate + H+ + NADH  (cytosol)
   Genes: S93_RS06090
   MetaNetX MNXR83262

6. sorbitol-6-phosphate dehydrogenase, EC 1.1.1.140
   NAD+ + D-Sorbitol 6-phosphate ⇌ D-Fructose 6-phosphate + H+ + NADH  (cytosol)
   Genes: S93_RS04090
   MetaNetX MNXR84172

7. Phosphomannomutase, EC 5.4.2.8
   D-Mannose 1-phosphate ⇌ D-Mannose 6-phosphate  (cytosol)
   Genes: S93_RS15630
   Rhea 11143; KEGG R01818; MetaNetX MNXR101729

8. L-rhamnose isomerase, EC 5.3.1.14
   L-Rhamnose ⇌ L-Rhamnulose  (cytosol)
   Genes: S93_RS06190
   MetaNetX MNXR4630

9. rhamnulokinase, EC 2.7.1.5
   ATP + L-Rhamnulose → ADP + H+ + L-Rhamnulose 1-phosphate  (cytosol)
   Genes: S93_RS06185
   MetaNetX MNXR4631

10. xylose isomerase, EC 5.3.1.5
   D-glucose ⇌ D-Fructose  (cytosol)
   Genes: S93_RS06840
   MetaNetX MNXR93649

11. Hexokinase (D-Fructose:ATP), EC 2.7.1.1, 2.7.1.4
   ATP + D-Fructose → ADP + D-Fructose 6-phosphate + H+  (cytosol)
   KEGG R00867; MetaNetX MNXR100614